Path2Models BMID000000141205: Polyketide sugar unit biosynthesis
Organism: Sulfolobus islandicus (strain L.S.2.15 / Lassen #1)
4 reactions and 13 genes.
The model assigns no subsystems; reactions are grouped by the KEGG pathway of their KEGG reaction, so a group may be only a fragment of its pathway. Arrows are two-way because the pipeline did not curate directions.

reaction | equation | compartment | EC | gene rule | PMID
MNXR19172_i: dTDP-6-deoxy-L-talose:NADP+ 4-oxidoreductase | H(+) + dTDP-4-dehydro-6-deoxy-L-mannose(2-) + NADPH <=> NADP(+) + dTDP-6-deoxy-beta-L-mannose | intracellular | 1.1.1.133, 1.1.1.134 | LS215_RS05175 [LS215_1051] or LS215_RS14675 [LS215_2942] or MetaCyc_GHOW_3049_MONOMER or MetaCyc_GHOW_579_MONOMER or MetaCyc_GHOW_1082_MONOMER | -
MNXR20325_i: dTDP-4-dehydro-6-deoxy-D-glucose 3,5-epimerase | dTDP-4-dehydro-6-deoxy-L-mannose(2-) <=> dTDP-4-dehydro-6-deoxy-alpha-D-glucose | intracellular | 5.1.3.13 | rfbC [LS215_0564] or MetaCyc_GHOW_578_MONOMER | -
MNXR5009_i: dTDPglucose 4,6-hydro-lyase | H2O + dTDP-4-dehydro-6-deoxy-alpha-D-glucose <=> dTDP-alpha-D-glucose | intracellular | 4.2.1.46 | LS215_RS05010 [LS215_1020] or LS215_RS05185 [LS215_1053] or MetaCyc_GHOW_1084_MONOMER | -
MNXR31449_i: dTTP:alpha-D-glucose-1-phosphate thymidylyltransferase | H(+) + diphosphate(3-) + dTDP-alpha-D-glucose <=> H(+) + dTTP(3-) + alpha-D-glucose 1-phosphate(2-) | intracellular | 2.7.7.24, 2.7.7.33 | LS215_RS05180 [LS215_1052] or LS215_RS09245 [LS215_1864] or MetaCyc_GHOW_1083_MONOMER | -

Genes: LS215_RS05175, LS215_RS14675, MetaCyc_GHOW_3049_MONOMER, MetaCyc_GHOW_579_MONOMER, MetaCyc_GHOW_1082_MONOMER, rfbC, MetaCyc_GHOW_578_MONOMER, LS215_RS05010, LS215_RS05185, MetaCyc_GHOW_1084_MONOMER, LS215_RS05180, LS215_RS09245, MetaCyc_GHOW_1083_MONOMER